EMBL GEMs Parabacteroides distasonis ATCC 8503: Tyrosine metabolism
Organism: Parabacteroides distasonis ATCC 8503
3 reactions and 1 gene.
The model file names no subsystems; reactions are grouped by the subsystem or pathway that their identifiers have in BiGG, VMH, KEGG or MetaCyc, so a group may be only a fragment of its pathway.

reaction | equation | compartment | EC | gene rule | PMID
4 carboxy 2 hydroxymuconate 6 semialdehyde dehydrogenase | H2O + Nicotinamide adenine dinucleotide + 2-Hydroxy-5-carboxymethylmuconate-Semialdehyde => 2 H+ + Nicotinamide adenine dinucleotide - reduced + 5-Carboxymethyl-2-hydroxymuconate | cytosol | 1.2.1.60 | - | -
5 carboxymethyl 2 hydroxymuconate delta isomerase | 5-Carboxymethyl-2-hydroxymuconate => 5-Carboxy-2-oxohept-3-enedioate | cytosol | 5.3.3.10 | - | -
2-hydroxyhepta-2,4-diene-1,7-dioate isomerase | 2-Hydroxyhepta-2-4-dienedioate <=> 2-Oxohept-3-ene-1,7-dioate | cytosol | - | FQN59_RS05500 | -